Pathway: Biosynthesis of secondary metabolites - Cyprinodon tularosa (White Sands pupfish) (part 3 of 3)
KEGG pathway ctul01110
Organism: Cyprinodon tularosa (White Sands pupfish) (Eukaryotes > Animals > Fishes > other Teleostei)
The steps and any description are KEGG's general ones. This genome's genes are matched to them by orthology.

Further reactions
  L-2-Aminoadipate 6-semialdehyde <=> N6-(L-1,3-Dicarboxypropyl)-L-lysine. N6-(L-1,3-Dicarboxypropyl)-L-lysine + NAD+ + H2O <=> L-Glutamate + L-2-Aminoadipate 6-semialdehyde + NADH + H+ (R02313, EC 1.5.1.9). Catalysed by alpha-aminoadipic semialdehyde synthase: aass (119793851).
  N6-(L-1,3-Dicarboxypropyl)-L-lysine <=> L-Lysine. N6-(L-1,3-Dicarboxypropyl)-L-lysine + NADP+ + H2O <=> L-Lysine + 2-Oxoglutarate + NADPH + H+ (R00716, EC 1.5.1.8). Catalysed by alpha-aminoadipic semialdehyde synthase: aass.
  L-2-Aminoadipate <=> L-2-Aminoadipate 6-semialdehyde. L-2-Aminoadipate 6-semialdehyde + NAD+ + H2O <=> L-2-Aminoadipate + NADH + H+ (R03102, EC 1.2.1.31). Catalysed by aldehyde dehydrogenase family 7 member A1: aldh7a1.
  L-2-Aminoadipate <=> L-2-Aminoadipate 6-semialdehyde. L-2-Aminoadipate 6-semialdehyde + NADP+ + H2O <=> L-2-Aminoadipate + NADPH + H+ (R03103, EC 1.2.1.31). Catalysed by aldehyde dehydrogenase family 7 member A1: aldh7a1.
  Cephalosporin C <=> (7R)-7-(5-Carboxy-5-oxopentanoyl)aminocephalosporinate. Cephalosporin C + H2O + Oxygen <=> (7R)-7-(5-Carboxy-5-oxopentanoyl)aminocephalosporinate + Ammonia + Hydrogen peroxide (R07400, EC 1.4.3.3). Catalysed by D-amino-acid oxidase: 119790106.
  S-Adenosyl-L-methionine <=> S-Adenosylmethioninamine. S-Adenosyl-L-methionine + H+ <=> S-Adenosylmethioninamine + CO2 (R00178, EC 4.1.1.50). Catalysed by S-adenosylmethionine decarboxylase: amd1 (119790781).
  L-Arginine <=> Urea + L-Ornithine. L-Arginine + H2O <=> L-Ornithine + Urea (R00551, EC 3.5.3.1). Catalysed by arginase: arg1 (119772968), arg2 (119794971).
  L-Arginine <=> L-Citrulline. 2 L-Arginine + 4 Oxygen + 3 NADPH + 3 H+ <=> 2 Nitric oxide + 2 L-Citrulline + 3 NADP+ + 4 H2O (R00557, EC 1.14.13.39). Catalysed by nitric-oxide synthase, brain: nos1 (119788886).
  Propanoyl-CoA <=> (S)-Methylmalonyl-CoA. ATP + Propanoyl-CoA + HCO3- <=> ADP + Orthophosphate + (S)-Methylmalonyl-CoA (R01859, EC 6.4.1.3). Catalysed by propionyl-CoA carboxylase alpha subunit: pcca (119773962); propionyl-CoA carboxylase beta subunit: pccb (119788170).
  Isocitrate <=> 2-Oxoglutarate. Isocitrate + NAD+ <=> 2-Oxoglutarate + CO2 + NADH + H+ (R00709, EC 1.1.1.41). Catalysed by isocitrate dehydrogenase (NAD+): idh3a (119771460), idh3g (119782219), idh3b (119790131).
  Isocitrate <=> Oxalosuccinate. Isocitrate + NADP+ <=> Oxalosuccinate + NADPH + H+ (R01899, EC 1.1.1.42). Catalysed by isocitrate dehydrogenase: idh2 (119772344), idh1 (119778464), 119788504, 119796212.
  Oxalosuccinate <=> 2-Oxoglutarate. Oxalosuccinate <=> 2-Oxoglutarate + CO2 (R00268, EC 1.1.1.42). Catalysed by isocitrate dehydrogenase: idh2, idh1, 119788504, 119796212.
  (S)-Malate <=> Fumarate. (S)-Malate <=> Fumarate + H2O (R01082, EC 4.2.1.2). Catalysed by fumarate hydratase, class II: fh (119780845).
  D-Glucose 1-phosphate <=> alpha-D-Glucose 6-phosphate (R00959, EC 5.4.2.2). Catalysed by phosphoglucomutase: pgm1 (119778918), 119789910; phosphoglucomutase / phosphopentomutase: pgm2 (119794219).
  alpha-D-Glucose 6-phosphate <=> beta-D-Glucose 6-phosphate (R02739, EC 5.3.1.9). Catalysed by glucose-6-phosphate isomerase: gpia (119781648), gpib (119781961).
  beta-D-Glucose 6-phosphate <=> D-Glucono-1,5-lactone 6-phosphate. beta-D-Glucose 6-phosphate + NADP+ <=> D-Glucono-1,5-lactone 6-phosphate + NADPH + H+ (R02736, EC 1.1.1.363, 1.1.1.49). Catalysed by glucose-6-phosphate 1-dehydrogenase: 119782180, 119799165; hexose-6-phosphate dehydrogenase: h6pd (119775095).
  D-Glucono-1,5-lactone 6-phosphate <=> 6-Phospho-D-gluconate. D-Glucono-1,5-lactone 6-phosphate + H2O <=> 6-Phospho-D-gluconate (R02035, EC 3.1.1.31). Catalysed by 6-phosphogluconolactonase: pgls (119785332); hexose-6-phosphate dehydrogenase: h6pd.
  6-Phospho-D-gluconate <=> D-Ribulose 5-phosphate. 6-Phospho-D-gluconate + NADP+ <=> D-Ribulose 5-phosphate + CO2 + NADPH + H+ (R01528, EC 1.1.1.44). Catalysed by 6-phosphogluconate dehydrogenase: pgd (119797096).
  6-Phospho-D-gluconate <=> D-Ribulose 5-phosphate. 6-Phospho-D-gluconate + NAD+ <=> D-Ribulose 5-phosphate + CO2 + NADH + H+ (R10221, EC 1.1.1.343). Catalysed by 6-phosphogluconate dehydrogenase: pgd.
  beta-D-Glucose 6-phosphate <=> D-Glucono-1,5-lactone 6-phosphate. beta-D-Glucose 6-phosphate + NAD+ <=> D-Glucono-1,5-lactone 6-phosphate + NADH + H+ (R10907, EC 1.1.1.363). Catalysed by glucose-6-phosphate 1-dehydrogenase: 119782180, 119799165.
  alpha-D-Glucose 6-phosphate <=> beta-D-Fructose 6-phosphate (R02740, EC 5.3.1.9). Catalysed by glucose-6-phosphate isomerase: gpia, gpib.
  alpha-D-Glucose 6-phosphate <=> D-Fructose 6-phosphate (R13199, EC 5.3.1.9). Catalysed by glucose-6-phosphate isomerase: gpia, gpib.
  D-Glucose 1-phosphate <=> D-Glucose 6-phosphate (R08639, EC 5.4.2.2). Catalysed by phosphoglucomutase: pgm1, 119789910.
  D-Glucose 6-phosphate <=> D-Glucose. ATP + D-Glucose <=> ADP + D-Glucose 6-phosphate (R00299, EC 2.7.1.1, 2.7.1.2). Catalysed by hexokinase: hk2 (119780027), 119785492, 119789607, 119789608, 119796490; glucokinase: gck (119778162).
  D-Glucono-1,5-lactone <=> D-Gluconic acid. D-Glucono-1,5-lactone + H2O <=> D-Gluconic acid (R01519, EC 3.1.1.17). Catalysed by gluconolactonase: rgn (119773790).
  D-Gluconic acid <=> 6-Phospho-D-gluconate. ATP + D-Gluconic acid <=> ADP + 6-Phospho-D-gluconate (R01737, EC 2.7.1.12). Catalysed by gluconokinase: 119796816.
  D-Glucose 6-phosphate <=> D-Glucose. D-Glucose 6-phosphate + H2O <=> D-Glucose + Orthophosphate (R00303, EC 3.1.3.9). Catalysed by glucose-6-phosphatase: 119780239, g6pc3 (119791059), g6pc1a.1 (119791100), g6pc1a.2 (119791115).
  D-Glucose 6-phosphate <=> D-Fructose 6-phosphate (R00771, EC 5.3.1.9). Catalysed by glucose-6-phosphate isomerase: gpia, gpib.
  D-Glucose 6-phosphate <=> 1D-myo-Inositol 3-phosphate (R07324, EC 5.5.1.4). Catalysed by myo-inositol-1-phosphate synthase: 119775678.
  1D-myo-Inositol 3-phosphate <=> myo-Inositol. 1D-myo-Inositol 3-phosphate + H2O <=> myo-Inositol + Orthophosphate (R01187, EC 3.1.3.25). Catalysed by myo-inositol-1(or 4)-monophosphatase: 119791414, 119791421.
  Starch <=> D-Glucose 1-phosphate. Starch + Orthophosphate <=> Amylose + D-Glucose 1-phosphate (R02111, EC 2.4.1.1). Catalysed by glycogen phosphorylase: pygma (119775878), pygl (119783542), pygb (119794288), 119794819; glycogen debranching enzyme: agla (119794130).
  Starch <=> Maltose + Dextrin. Starch <=> Dextrin + Maltose (R02112, EC 3.2.1.1). Catalysed by alpha-amylase: 119782289, 119787199, 119787206.
  Maltodextrin <=> Maltose. Maltodextrin + H2O <=> Maltose (R11262, EC 3.2.1.1). Catalysed by alpha-amylase: 119782289, 119787199, 119787206.
  alpha,alpha-Trehalose <=> D-Glucose. alpha,alpha-Trehalose + H2O <=> 2 D-Glucose (R00010, EC 3.2.1.28). Catalysed by alpha,alpha-trehalase: treh (119786528).
  Succinate <=> Succinyl-CoA. GTP + Succinate + CoA <=> GDP + Orthophosphate + Succinyl-CoA (R00432, EC 6.2.1.4). Catalysed by succinyl-CoA synthetase alpha subunit: suclg1 (119771849); succinyl-CoA synthetase beta subunit: suclg2 (119787785), sucla2 (119790182).
  Succinate <=> Succinyl-CoA. ITP + Succinate + CoA <=> IDP + Orthophosphate + Succinyl-CoA (R00727, EC 6.2.1.4). Catalysed by succinyl-CoA synthetase alpha subunit: suclg1; succinyl-CoA synthetase beta subunit: suclg2, sucla2.
  Succinate <=> Fumarate. Quinone + Succinate <=> Hydroquinone + Fumarate (R02164, EC 1.3.5.1). Catalysed by succinate dehydrogenase (ubiquinone) flavoprotein subunit: sdha (119786404); succinate dehydrogenase (ubiquinone) iron-sulfur subunit: sdhb (119780045), 119792052; succinate dehydrogenase (ubiquinone) cytochrome b560 subunit: sdhc (119779573); succinate dehydrogenase (ubiquinone) membrane anchor subunit: sdhdb (119791858).
  L-Threonine <=> Glycine. L-Threonine <=> Glycine + Acetaldehyde (R00751, EC 4.1.2.48). Catalysed by threonine aldolase: tha1 (119793598).
  L-Threonine <=> 2-Oxobutanoate. L-Threonine <=> 2-Oxobutanoate + Ammonia (R00996, EC 4.3.1.19). Catalysed by threonine dehydratase: 119792741; L-serine/L-threonine ammonia-lyase: sdsl, 119783927.
  Fe-coproporphyrin III <=> Coproporphyrin III. Fe-coproporphyrin III + 2 H+ <=> Coproporphyrin III + Fe2+ (R11329, EC 4.99.1.9). Catalysed by protoporphyrin/coproporphyrin ferrochelatase: fech.
  Aminofructose 6-phosphate <=> Iminoerythrose 4-phosphate. Aminofructose 6-phosphate + D-Ribose 5-phosphate <=> Iminoerythrose 4-phosphate + Sedoheptulose 7-phosphate (R06590, EC 2.2.1.1). Catalysed by transketolase: 119779998, tktb, 119789260.
  Cadaverine <=> 5-Aminopentanal. Cadaverine + H2O + Oxygen <=> 5-Aminopentanal + Ammonia + Hydrogen peroxide (R06740, EC 1.4.3.21). Catalysed by primary-amine oxidase: aoc2.
  AMP <=> ADP. ADP + H2O <=> AMP + Orthophosphate (R00122, EC 3.6.1.5). Catalysed by apyrase: entpd3, entpd1.
  AMP <=> ADP. ATP + AMP <=> 2 ADP (R00127, EC 2.7.4.3). Catalysed by adenylate kinase: ak8 (119776722), 119778373, ak4 (119778926), ak7b (119787037), ak5 (119787909), ak1 (119789817), ak2 (119798769); adenylate kinase: ak6 (119795590); adenylate/nucleoside-diphosphate kinase: ak9.
  AMP <=> IMP. AMP + H2O <=> IMP + Ammonia (R00181, EC 3.5.4.6). Catalysed by AMP deaminase: 119780061, ampd2b (119782262), ampd1 (119786478), ampd3a (119791572), 119799221.
  IMP <=> 1-(5'-Phosphoribosyl)-5-formamido-4-imidazolecarboxamide. IMP + H2O <=> 1-(5'-Phosphoribosyl)-5-formamido-4-imidazolecarboxamide (R01127, EC 3.5.4.10). Catalysed by phosphoribosylaminoimidazolecarboxamide formyltransferase / IMP cyclohydrolase: atic (119782332).
  IMP <=> Xanthosine 5'-phosphate. IMP + NAD+ + H2O <=> Xanthosine 5'-phosphate + NADH + H+ (R01130, EC 1.1.1.205). Catalysed by IMP dehydrogenase: impdh2 (119789089), 119789340, 119793111.
  Xanthosine 5'-phosphate <=> Xanthine. Xanthosine 5'-phosphate + Diphosphate <=> Xanthine + 5-Phospho-alpha-D-ribose 1-diphosphate (R02142, EC 2.4.2.8). Catalysed by hypoxanthine phosphoribosyltransferase: hprt1 (119788132), hprt1l (119793072).
  Xanthosine 5'-phosphate <=> Xanthosine. Xanthosine 5'-phosphate + H2O <=> Xanthosine + Orthophosphate (R02719, EC 3.1.3.5). Catalysed by 5'-nucleotidase: 119771546, 119771547, nt5c1bb (119771564), nt5c2l1 (119771584), nt5c2a (119772200), 119780170, 119785224, nt5c2b (119787073), 119789533; 5'-nucleotidase: 119779331.
  Xanthosine <=> Xanthine. Xanthosine + Orthophosphate <=> Xanthine + alpha-D-Ribose 1-phosphate (R02297, EC 2.4.2.1). Catalysed by purine-nucleoside phosphorylase: pnp5b (119779631), pnp4a (119780696), pnp4b (119780907), pnp5a (119787447), pnp6 (119796819).
  AMP <=> ADP. Nucleoside triphosphate + AMP <=> NDP + ADP (R00333, EC 2.7.4.10). Catalysed by nucleoside-triphosphate--adenylate kinase: ak3 (119782631).
  L-Asparagine <=> L-Aspartate. L-Asparagine + H2O <=> L-Aspartate + Ammonia (R00485, EC 3.5.1.1). Catalysed by L-asparaginase / beta-aspartyl-peptidase: asrgl1 (119789700), 119790742, 119790751, 119790753.
  Sulfate <=> Adenylyl sulfate. ATP + Sulfate <=> Diphosphate + Adenylyl sulfate (R00529, EC 2.7.7.4). Catalysed by 3'-phosphoadenosine 5'-phosphosulfate synthase: papss1 (119779059), 119790861.
  L-Asparagine <=> L-Aspartate. ATP + L-Aspartate + L-Glutamine + H2O <=> AMP + Diphosphate + L-Asparagine + L-Glutamate (R00578, EC 6.3.5.4). Catalysed by asparagine synthase (glutamine-hydrolysing): asns (119783322).
  N-Acetylornithine <=> L-Ornithine. N-Acetylornithine + H2O <=> Acetate + L-Ornithine (R00669, EC 3.5.1.14). Catalysed by aminoacylase: 119779981.
  (S)-Lactate <=> Pyruvate. (S)-Lactate + NAD+ <=> Pyruvate + NADH + H+ (R00703, EC 1.1.1.27). Catalysed by L-lactate dehydrogenase: ldha (119776890), 119780688, ldhbb (119799128).
  Ethanol <=> Acetaldehyde. Ethanol + NADP+ <=> Acetaldehyde + NADPH + H+ (R00746, EC 1.1.1.2). Catalysed by alcohol dehydrogenase (NADP+): akr1a1a (119786558), akr1a1b (119787595).
  Ethanol <=> Acetaldehyde. Ethanol + NAD+ <=> Acetaldehyde + NADH + H+ (R00754, EC 1.1.1.1). Catalysed by S-(hydroxymethyl)glutathione dehydrogenase / alcohol dehydrogenase: 119772619, 119772632, 119776333, 119776336, 119776337.
  5-Phosphoribosylamine <=> 5-Phospho-alpha-D-ribose 1-diphosphate. 5-Phosphoribosylamine + Diphosphate + L-Glutamate <=> L-Glutamine + 5-Phospho-alpha-D-ribose 1-diphosphate + H2O (R01072, EC 2.4.2.14). Catalysed by amidophosphoribosyltransferase: 119780608, ppat (119780632).
  L-Leucine <=> 4-Methyl-2-oxopentanoate. L-Leucine + 2-Oxoglutarate <=> 4-Methyl-2-oxopentanoate + L-Glutamate (R01090, EC 2.6.1.42). Catalysed by branched-chain amino acid aminotransferase: bcat1, bcat2.
  Butanoyl-CoA <=> Crotonoyl-CoA. Butanoyl-CoA + FAD <=> FADH2 + Crotonoyl-CoA (R01175, EC 1.3.3.6, 1.3.8.1, 1.3.8.7). Catalysed by acyl-CoA oxidase: acox3, acox1; butyryl-CoA dehydrogenase: acads (119795967); acyl-CoA dehydrogenase: 119787873, 119787896; short-chain 2-methylacyl-CoA dehydrogenase: acadsb (119775960).
  alpha-D-Glucose <=> beta-D-Glucose (R01602, EC 5.1.3.3). Catalysed by aldose 1-epimerase: galm (119772195).
  beta-D-Glucose <=> beta-D-Glucose 6-phosphate. ATP + beta-D-Glucose <=> ADP + beta-D-Glucose 6-phosphate (R01600, EC 2.7.1.1, 2.7.1.2). Catalysed by hexokinase: hk2, 119785492, 119789607, 119789608, 119796490; glucokinase: gck.
  beta-D-Glucose <=> beta-D-Glucose 6-phosphate. beta-D-Glucose + ADP <=> beta-D-Glucose 6-phosphate + AMP (R09086, EC 2.7.1.147). Catalysed by ADP-dependent glucokinase: adpgk2 (119789620), adpgk (119793964).
  alpha-D-Glucose <=> alpha-D-Glucose 6-phosphate. ATP + alpha-D-Glucose <=> ADP + alpha-D-Glucose 6-phosphate (R01786, EC 2.7.1.1, 2.7.1.2). Catalysed by hexokinase: hk2, 119785492, 119789607, 119789608, 119796490; glucokinase: gck.
  (S)-3-Hydroxybutanoyl-CoA <=> Acetoacetyl-CoA. (S)-3-Hydroxybutanoyl-CoA + NAD+ <=> Acetoacetyl-CoA + NADH + H+ (R01975, EC 1.1.1.35). Catalysed by 3-hydroxyacyl-CoA dehydrogenase: hadh (119779062); enoyl-CoA hydratase / 3-hydroxyacyl-CoA dehydrogenase / 3,2-trans-enoyl-CoA isomerase: ehhadh (119771920).
  2-Hexaprenyl-3-methyl-5-hydroxy-6-methoxy-1,4-benzoquinone <=> Ubiquinone-6. 2-Hexaprenyl-3-methyl-5-hydroxy-6-methoxy-1,4-benzoquinone + S-Adenosyl-L-methionine <=> Ubiquinone-6 + S-Adenosyl-L-homocysteine (R02175, EC 2.1.1.64). Catalysed by polyprenyldihydroxybenzoate methyltransferase / 3-demethylubiquinol 3-O-methyltransferase: coq3.
  Bilirubin <=> Bilirubin beta-diglucuronide. 2 UDP-glucuronate + Bilirubin <=> 2 UDP + Bilirubin beta-diglucuronide (R02389, EC 2.4.1.17). Catalysed by glucuronosyltransferase: 119775950, 119776834, 119776865, 119776866, 119776868, 119779221, 119779222, 119787365, 119792911, 119792955, 119793000, 119793368, 119795798, ugt5g1 (119795799), 119796251, 119797364, 119797921, 119797922, 119797928, 119797931, 119797933.
  Bilirubin beta-diglucuronide <=> D-Urobilinogen. Bilirubin beta-diglucuronide + 2 H2O + 3 Reduced acceptor <=> D-Urobilinogen + 2 D-Glucuronate + 3 Acceptor (R04979, EC 3.2.1.31). Catalysed by beta-glucuronidase: gusb (119775640).
  Bilirubin <=> Biliverdin. Bilirubin + NAD+ <=> Biliverdin + NADH + H+ (R02391, EC 1.3.1.24). Catalysed by biliverdin reductase: blvra (119781479); biliverdin reductase / flavin reductase: blvrb (119796633).
  Bilirubin <=> Biliverdin. Bilirubin + NADP+ <=> Biliverdin + NADPH + H+ (R02393, EC 1.3.1.24). Catalysed by biliverdin reductase: blvra; biliverdin reductase / flavin reductase: blvrb.
  Prunasin <=> Mandelonitrile. Prunasin + H2O <=> Mandelonitrile + D-Glucose (R02558, EC 3.2.1.21). Catalysed by beta-glucosidase: gba3.
  Long-chain acyl-CoA <=> Long-chain fatty acid. Long-chain acyl-CoA + H2O <=> Long-chain fatty acid + CoA (R09450, EC 3.1.2.2). Catalysed by acyl-coenzyme A thioesterase 1/2/4: 119775562, 119780898, 119780906, 119780922, 119780970, 119798200, 119798201; acyl-coenzyme A thioesterase THEM4: them4 (119786686); acyl-coenzyme A thioesterase 7: acot7 (119795506).
  Long-chain acyl-CoA <=> Long-chain alcohol. Long-chain acyl-CoA + 2 NADPH + 2 H+ <=> Long-chain alcohol + 2 NADP+ + CoA (R10104, EC 1.2.1.84). Catalysed by alcohol-forming fatty acyl-CoA reductase: far1 (119772233), si:dkey-97m3.1 (119791162).
  Prunasin <=> Amygdalin. Prunasin + D-Glucose <=> Amygdalin + H2O (R02985, EC 3.2.1.21). Catalysed by beta-glucosidase: gba3.
  (S)-3-Hydroxybutanoyl-CoA <=> Crotonoyl-CoA. (S)-3-Hydroxybutanoyl-CoA <=> Crotonoyl-CoA + H2O (R03026, EC 4.2.1.17). Catalysed by enoyl-CoA hydratase: echs1 (119790684); enoyl-CoA hydratase / 3-hydroxyacyl-CoA dehydrogenase / 3,2-trans-enoyl-CoA isomerase: ehhadh; enoyl-CoA hydratase / long-chain 3-hydroxyacyl-CoA dehydrogenase: 119788761, 119792796.
  (S)-2-Methylbutanoyl-CoA <=> 2-Methylbut-2-enoyl-CoA. (S)-2-Methylbutanoyl-CoA + Acceptor <=> 2-Methylbut-2-enoyl-CoA + Reduced acceptor (R03172, EC 1.3.8.1, 1.3.8.5, 1.3.8.7). Catalysed by butyryl-CoA dehydrogenase: acads; acyl-CoA dehydrogenase: 119787873, 119787896; short-chain 2-methylacyl-CoA dehydrogenase: acadsb.
  Links (S)-2-Methylbutanoyl-CoA and CoA. (S)-2-Methylbutanoyl-CoA + Enzyme N6-(dihydrolipoyl)lysine <=> CoA + [Dihydrolipoyllysine-residue (2-methylpropanoyl)transferase] S-(2-methylbutanoyl)dihydrolipoyllysine (R03174, EC 2.3.1.168). Catalysed by 2-oxoisovalerate dehydrogenase E2 component (dihydrolipoyl transacylase): dbt (119791245).
  Lathosterol <=> 5alpha-Cholest-8-en-3beta-ol (R03353, EC 5.3.3.5). Catalysed by cholestenol Delta-isomerase: 119785027.
  Calcidiol <=> Vitamin D3. Calcidiol + [Oxidized NADPH---hemoprotein reductase] + H2O <=> Vitamin D3 + [Reduced NADPH---hemoprotein reductase] + Oxygen (R03611, EC 1.14.14.24). Catalysed by vitamin D 25-hydroxylase: cyp2r1 (119782678).
  5-Phosphoribosylamine <=> 5'-Phosphoribosylglycinamide. ATP + 5-Phosphoribosylamine + Glycine <=> ADP + Orthophosphate + 5'-Phosphoribosylglycinamide (R04144, EC 6.3.4.13). Catalysed by phosphoribosylamine--glycine ligase / phosphoribosylglycinamide formyltransferase / phosphoribosylformylglycinamidine cyclo-ligase: gart (119791183).
  5'-Phosphoribosylglycinamide <=> 5'-Phosphoribosyl-N-formylglycinamide. 10-Formyltetrahydrofolate + 5'-Phosphoribosylglycinamide <=> Tetrahydrofolate + 5'-Phosphoribosyl-N-formylglycinamide (R04325, EC 2.1.2.2). Catalysed by phosphoribosylamine--glycine ligase / phosphoribosylglycinamide formyltransferase / phosphoribosylformylglycinamidine cyclo-ligase: gart.
  5'-Phosphoribosyl-N-formylglycinamide <=> 2-(Formamido)-N1-(5'-phosphoribosyl)acetamidine. ATP + 5'-Phosphoribosyl-N-formylglycinamide + L-Glutamine + H2O <=> ADP + Orthophosphate + 2-(Formamido)-N1-(5'-phosphoribosyl)acetamidine + L-Glutamate (R04463, EC 6.3.5.3). Catalysed by phosphoribosylformylglycinamidine synthase: pfas (119799260).
  2-(Formamido)-N1-(5'-phosphoribosyl)acetamidine <=> Aminoimidazole ribotide. ATP + 2-(Formamido)-N1-(5'-phosphoribosyl)acetamidine <=> ADP + Orthophosphate + Aminoimidazole ribotide (R04208, EC 6.3.3.1). Catalysed by phosphoribosylamine--glycine ligase / phosphoribosylglycinamide formyltransferase / phosphoribosylformylglycinamidine cyclo-ligase: gart.
  1-(5-Phospho-D-ribosyl)-5-amino-4-imidazolecarboxylate <=> Aminoimidazole ribotide. 1-(5-Phospho-D-ribosyl)-5-amino-4-imidazolecarboxylate <=> Aminoimidazole ribotide + CO2 (R04209, EC 4.1.1.21). Catalysed by phosphoribosylaminoimidazole carboxylase / phosphoribosylaminoimidazole-succinocarboxamide synthase: paics (119780629).
  1-(5-Phospho-D-ribosyl)-5-amino-4-imidazolecarboxylate <=> 1-(5'-Phosphoribosyl)-5-amino-4-(N-succinocarboxamide)-imidazole. ATP + 1-(5-Phospho-D-ribosyl)-5-amino-4-imidazolecarboxylate + L-Aspartate <=> ADP + Orthophosphate + 1-(5'-Phosphoribosyl)-5-amino-4-(N-succinocarboxamide)-imidazole (R04591, EC 6.3.2.6). Catalysed by phosphoribosylaminoimidazole carboxylase / phosphoribosylaminoimidazole-succinocarboxamide synthase: paics.
  1-(5'-Phosphoribosyl)-5-amino-4-(N-succinocarboxamide)-imidazole <=> 1-(5'-Phosphoribosyl)-5-amino-4-imidazolecarboxamide. 1-(5'-Phosphoribosyl)-5-amino-4-(N-succinocarboxamide)-imidazole <=> Fumarate + 1-(5'-Phosphoribosyl)-5-amino-4-imidazolecarboxamide (R04559, EC 4.3.2.2). Catalysed by adenylosuccinate lyase: adsl (119771578).
  1-(5'-Phosphoribosyl)-5-amino-4-imidazolecarboxamide <=> 1-(5'-Phosphoribosyl)-5-formamido-4-imidazolecarboxamide. 10-Formyltetrahydrofolate + 1-(5'-Phosphoribosyl)-5-amino-4-imidazolecarboxamide <=> Tetrahydrofolate + 1-(5'-Phosphoribosyl)-5-formamido-4-imidazolecarboxamide (R04560, EC 2.1.2.3). Catalysed by phosphoribosylaminoimidazolecarboxamide formyltransferase / IMP cyclohydrolase: atic.
  (2S,3S)-3-Hydroxy-2-methylbutanoyl-CoA <=> 2-Methylacetoacetyl-CoA. (2S,3S)-3-Hydroxy-2-methylbutanoyl-CoA + NAD+ <=> 2-Methylacetoacetyl-CoA + NADH + H+ (R04203, EC 1.1.1.178, 1.1.1.35). Catalysed by 3-hydroxyacyl-CoA dehydrogenase: hadh; enoyl-CoA hydratase / 3-hydroxyacyl-CoA dehydrogenase / 3,2-trans-enoyl-CoA isomerase: ehhadh; 3-hydroxyacyl-CoA dehydrogenase / 3-hydroxy-2-methylbutyryl-CoA dehydrogenase: hsd17b10 (119799317).
  (2S,3S)-3-Hydroxy-2-methylbutanoyl-CoA <=> 2-Methylbut-2-enoyl-CoA. (2S,3S)-3-Hydroxy-2-methylbutanoyl-CoA <=> 2-Methylbut-2-enoyl-CoA + H2O (R04204, EC 4.2.1.17). Catalysed by enoyl-CoA hydratase: echs1; enoyl-CoA hydratase / 3-hydroxyacyl-CoA dehydrogenase / 3,2-trans-enoyl-CoA isomerase: ehhadh; enoyl-CoA hydratase / long-chain 3-hydroxyacyl-CoA dehydrogenase: 119788761, 119792796.
  Lathosterol <=> 7-Dehydrocholesterol. Lathosterol + 2 Ferrocytochrome b5 + Oxygen + 2 H+ <=> 7-Dehydrocholesterol + 2 Ferricytochrome b5 + 2 H2O (R07215, EC 1.14.19.20). Catalysed by Delta7-sterol 5-desaturase: sc5d.
  1,7-Dimethylxanthine <=> 5-Acetylamino-6-formylamino-3-methyluracil (R07940, EC 2.3.1.5). Catalysed by arylamine N-acetyltransferase: si:dkey-78a14.4 (119781943).
  1,7-Dimethylxanthine <=> 1,7-Dimethyluric acid. 1,7-Dimethylxanthine + Oxygen + H2O <=> 1,7-Dimethyluric acid + Hydrogen peroxide (R07977, EC 1.17.3.2). Catalysed by xanthine dehydrogenase/oxidase: xdh (119791561).
  alpha-D-Glucose <=> alpha-D-Glucose 6-phosphate. alpha-D-Glucose + ADP <=> alpha-D-Glucose 6-phosphate + AMP (R09085, EC 2.7.1.147). Catalysed by ADP-dependent glucokinase: adpgk2, adpgk.
  Very-long-chain (3R)-3-hydroxyacyl-CoA <=> Very-long-chain 3-oxoacyl-CoA. Very-long-chain (3R)-3-hydroxyacyl-CoA + NADP+ <=> Very-long-chain 3-oxoacyl-CoA + NADPH + H+ (R10826, EC 1.1.1.330). Catalysed by 17beta-estradiol 17-dehydrogenase / very-long-chain 3-oxoacyl-CoA reductase: hsd17b12b (119773587), hsd20b2 (119779138), hsd17b12a (119798189).
  Very-long-chain (3R)-3-hydroxyacyl-CoA <=> Very-long-chain trans-2,3-dehydroacyl-CoA. Very-long-chain (3R)-3-hydroxyacyl-CoA <=> Very-long-chain trans-2,3-dehydroacyl-CoA + H2O (R10827, EC 4.2.1.134). Catalysed by very-long-chain (3R)-3-hydroxyacyl-CoA dehydratase: hacd2 (119772222), hacd3 (119772409), 119773658, hacd1 (119791670), hacd4 (119792638).
  Very-long-chain trans-2,3-dehydroacyl-CoA <=> Very-long-chain acyl-CoA. Very-long-chain acyl-CoA + NADP+ <=> Very-long-chain trans-2,3-dehydroacyl-CoA + NADPH + H+ (R10828, EC 1.3.1.93). Catalysed by very-long-chain enoyl-CoA reductase: tecra (119794849), 119795985, tecrb (119798025).
  UDP-glucose <=> D-Glucose 1-phosphate. UDP-glucose + H2O <=> UMP + D-Glucose 1-phosphate (R00287, EC 3.6.1.9). Catalysed by ectonucleotide pyrophosphatase/phosphodiesterase family member 1/3: 119779896, enpp1 (119787847).
  UDP-glucose <=> D-Glucose 1-phosphate. UTP + D-Glucose 1-phosphate <=> Diphosphate + UDP-glucose (R00289, EC 2.7.7.9). Catalysed by UTP--glucose-1-phosphate uridylyltransferase: 119778668, ugp2b (119798091).
  UDP-glucose <=> Amylose. UDP-glucose + Amylose <=> UDP + Amylose (R00292, EC 2.4.1.11). Catalysed by glycogen synthase: gys1 (119781682), gys2 (119788010); glycogenin: 119779803, gyg1b (119789014), 119793451.
  D-Fructose <=> D-Fructose 6-phosphate. ATP + D-Fructose <=> ADP + D-Fructose 6-phosphate (R00760, EC 2.7.1.1). Catalysed by hexokinase: hk2, 119785492, 119789607, 119789608, 119796490.
  Sucrose <=> D-Fructose. Sucrose + H2O <=> D-Fructose + D-Glucose (R00801, EC 3.2.1.20). Catalysed by maltase-glucoamylase: si (119775253); lysosomal alpha-glucosidase: si:ch73-12o23.1 (119784684), gaa (119798318); neutral alpha-glucosidase C: 119794970.
  (S)-3-Methyl-2-oxopentanoic acid + Enzyme N6-(lipoyl)lysine <=> [Dihydrolipoyllysine-residue (2-methylpropanoyl)transferase] S-(2-methylbutanoyl)dihydrolipoyllysine + CO2 (R04225, EC 1.2.4.4). Catalysed by 2-oxoisovalerate dehydrogenase E1 component subunit alpha: bckdha (119786531); 2-oxoisovalerate dehydrogenase E1 component subunit beta: bckdhb (119785823).
  Episterol + 2 Ferrocytochrome b5 + Oxygen + 2 H+ <=> 5,7,24(28)-Ergostatrienol + 2 Ferricytochrome b5 + 2 H2O (R07505). Catalysed by Delta7-sterol 5-desaturase: sc5d.
  Enzyme N6-(dihydrolipoyl)lysine + NAD+ <=> Enzyme N6-(lipoyl)lysine + NADH + H+ (R07618, EC 1.8.1.4). Catalysed by dihydrolipoyl dehydrogenase: dldh.

Other genes on the map
  pdhx (119776701): dihydrolipoamide dehydrogenase-binding protein of pyruvate dehydrogenase complex [K13997]
  bpnt2 (119774220): inositol monophosphatase 3 [K15759; EC 3.1.3.7]

Modules complete in this genome
  C10-C20 isoprenoid biosynthesis, non-plant eukaryotes (M00367)
  C5 isoprenoid biosynthesis, mevalonate pathway (M00095)
  Heme biosynthesis, animals and fungi, glycine => heme (M00868)
